One subsystem of AGORA2 Bacillus megaterium QM B1551, a genome-scale metabolic model of Bacillus megaterium QM B1551, version 2.01: 10 reactions and 12 genes.

- L-Glutamate 1-semialdehyde ⇌ 5-Amino-4-oxopentanoate in the cytosol. glutamate-1-semialdehyde aminotransferase (EC 5.4.3.8), encoded by BMQ_RS22590 or BMQ_RS02035.
- 2 5-Amino-4-oxopentanoate → 2 H2O + H+ + Porphobilinogen in the cytosol. Porphobilinogen Synthase (EC 4.2.1.24), encoded by BMQ_RS22595.
- H2O + 4 Porphobilinogen → Hydroxymethylbilane + 4 Ammonium in the cytosol. Hydroxymethylbilane Synthase (EC 2.5.1.61, 4.3.1.8), encoded by BMQ_RS22605.
- Hydroxymethylbilane → H2O + Uroporphyrinogen III in the cytosol. Uroporphyrinogen-Iii Synthase (EC 4.2.1.75), encoded by BMQ_RS22600.
- 4 H+ + Uroporphyrinogen III → 4 CO2 + Coproporphyrinogen III in the cytosol. Uroporphyrinogen Decarboxylase (Uroporphyrinogen Iii) (EC 4.1.1.37), encoded by BMQ_RS02950.
- Coproporphyrinogen III + 2 H+ + O2 → 2 CO2 + 2 H2O + Protoporphyrinogen IX in the cytosol. Coproporphyrinogen Oxidase (O2 Required) (EC 1.3.3.3), encoded by BMQ_RS22045.
- 3 O2 + 2 Protoporphyrinogen IX → 6 H2O + 2 Protoporphyrin in the cytosol. protoporphyrin hydrolase (EC 1.3.3.4), encoded by BMQ_RS19160 or BMQ_RS02960.
- Fe2+ + Protoporphyrin → 2 H+ + Protoheme in the cytosol. Ferrochelatase, Cytosol, encoded by BMQ_RS02955.
- Farnesyl diphosphate + H2O + Protoheme → Heme O + Diphosphate in the cytosol. Heme O synthase (EC 2.5.1.-), encoded by BMQ_RS10200 or BMQ_RS06705.
- UroporphyrinogenI + 4 H+ → 4 CO2 + Coproporphyrinogen I in the cytosol. uroporphyrinogen decarboxylase (uroporphyrinogen I) (EC 4.1.1.37), encoded by BMQ_RS02950.

Subsystem: Heme synthesis